Lysine metabolism in Sarcina nov ERR171270
Subsystem of AGORA2 Sarcina nov ERR171270, a genome-scale metabolic model of Sarcina nov ERR171270, version 2.01. It holds 7 reactions and 7 genes.

1. N-acetyl-L,L-diaminopimelate deacetylase, EC 3.5.1.47
   Water + N6-Acetyl-LL-2,6-diaminoheptanedioate <-> LL-2,6-Diaminoheptanedioate + Acetate  (cytosol)
   Genes: ERR171270.contigs.RAST.CDS.3006 or ERR171270.contigs.RAST.CDS.2412

2. L,L-diaminopimelate aminotransferase, EC 2.6.1.83
   LL-2,6-Diaminoheptanedioate + 2-Oxoglutarate <-> L-glutamate + Water + proton + 2,3,4,5-Tetrahydrodipicolinate  (cytosol)
   Genes: ERR171270.contigs.RAST.CDS.1057

3. diaminopimelate epimerase, EC 5.1.1.7
   LL-2,6-Diaminoheptanedioate <-> meso-2,6-Diaminoheptanedioate  (cytosol)
   Genes: ERR171270.contigs.RAST.CDS.1059

4. diaminopimelate decarboxylase, EC 4.1.1.20
   meso-2,6-Diaminoheptanedioate + proton -> Carbon dioxide + L-lysine  (cytosol)
   Genes: ERR171270.contigs.RAST.CDS.558

5. lysine decarboxylase, EC 4.1.1.18
   proton + L-lysine -> 1,5-Diaminopentane + Carbon dioxide  (cytosol)
   Genes: ERR171270.contigs.RAST.CDS.2004

6. homocitrate synthase, EC 2.3.3.14
   Acetyl-CoA + 2-Oxoglutarate + Water -> Coenzyme A + proton + Homocitrate  (cytosol)
   Genes: ERR171270.contigs.RAST.CDS.827

7. L-2-Amino-6-oxopimelate conversion to 2,3,4,5-Tetrahydrodipicolinate (spontaneous)
   L-2-Amino-6-oxopimelate -> Water + proton + 2,3,4,5-Tetrahydrodipicolinate  (cytosol)